One subsystem of lane122s000535_bin.1.p (franciscozorrilla/soil_auxo), a genome-scale metabolic model of an organism or community that the file does not name: 13 reactions and 7 genes.
The model file names no subsystems; reactions are grouped by the subsystem or pathway that their identifiers have in BiGG, VMH, KEGG or MetaCyc, so a group may be only a fragment of its pathway.

reaction | equation | compartment | EC | gene rule | PMID
Aspartate kinase | L-Aspartate + ATP <=> 4-Phospho-L-aspartate + ADP | cytosol | 2.7.2.4 | - | -
Homoserine kinase | ATP + L-Homoserine => ADP + H+ + O-Phospho-L-homoserine | cytosol | 2.7.1.39 | - | -
Threonine synthase | H2O + O-Phospho-L-homoserine => Phosphate + L-Threonine | cytosol | 4.2.3.1 | NODE_15_length_82008_cov_140_716054_16 or NODE_5_length_314516_cov_158_740885_16 | -
Threonine aldolase | L-Threonine => Acetaldehyde + Glycine | cytosol | 4.1.2.48, 4.1.2.5 | NODE_4_length_322601_cov_160_998493_32 | -
Succinyl-diaminopimelate desuccinylase | H2O + N-Succinyl-LL-2,6-diaminoheptanedioate => LL-2,6-Diaminoheptanedioate + Succinate | cytosol | 3.5.1.18 | NODE_10_length_152775_cov_135_853921_120 or NODE_10_length_152775_cov_135_853921_75 or NODE_1_length_442549_cov_146_536240_209 | -
Diaminopimelate epimerase | LL-2,6-Diaminoheptanedioate <=> Meso-2,6-Diaminoheptanedioate | cytosol | 5.1.1.7 | - | -
Diaminopimelate decarboxylase | Meso-2,6-Diaminoheptanedioate + H+ => CO2 + L-Lysine | cytosol | 4.1.1.20 | - | -
Lysine decarboxylase | H+ + L-Lysine => 1,5-Diaminopentane + CO2 | cytosol | 4.1.1.18 | - | -
Succinyldiaminopimelate transaminase | 2-Oxoglutarate + N-Succinyl-LL-2,6-diaminoheptanedioate <=> L-Glutamate + N-Succinyl-2-L-amino-6-oxoheptanedioate | cytosol | 2.6.1.17 | - | -
Homoserine dehydrogenase (NADPH) | L-Homoserine + NADP+ <=> L-Aspartate 4-semialdehyde + H+ + NADPH | cytosol | 1.1.1.3 | - | -
Dihydrodipicolinate synthase | L-Aspartate 4-semialdehyde + Pyruvate => 2,3-Dihydrodipicolinate + 2 H2O + H+ | cytosol | - | NODE_12_length_130056_cov_136_858723_46 | -
Dihydrodipicolinate reductase (NADPH) | 2,3-Dihydrodipicolinate + H+ + NADPH => NADP+ + 2,3,4,5-Tetrahydrodipicolinate | cytosol | 1.3.1.26 | - | -
Tetrahydrodipicolinate succinylase | H2O + Succinyl-CoA + 2,3,4,5-Tetrahydrodipicolinate => CoA + N-Succinyl-2-L-amino-6-oxoheptanedioate | cytosol | 2.3.1.117 | - | -

Subsystem: Threonine and Lysine Metabolism